Pyruvate metabolism in an organism or community that the file does not name
Subsystem of ModelinRefCondition_fprica (SystemsBioinformatics/cbmpy), a genome-scale metabolic model of an organism or community that the file does not name. It holds 5 reactions.
The model file names no subsystems; reactions are grouped by the subsystem or pathway that their identifiers have in BiGG, VMH, KEGG or MetaCyc, so a group may be only a fragment of its pathway.

reaction | equation | compartment | EC | gene rule | PMID
LALDO: D-Lactaldehyde_NAD+ oxidoreductase (glutathione-formylating) | NAD+ + Reduced glutathione + D-Lactaldehyde <-> H+ + NADH + (R)-S-Lactoylglutathione | cytosol | - | - | -
LDH_D: D-lactate dehydrogenase | NAD+ + D-Lactate <-> H+ + NADH + Pyruvate | cytosol | 1.1.1.28 | - | -
ACKr: acetate kinase | ATP + Acetate <-> ADP + Acetyl phosphate | cytosol | 2.7.2.1, 2.7.2.15 | - | -
PTAr: phosphotransacetylase | Acetyl-CoA + Phosphate <-> CoA + Acetyl phosphate | cytosol | 2.3.1.8 | - | -
ACS: acetyl-CoA synthetase | ATP + CoA + Acetate -> Diphosphate + Acetyl-CoA + AMP | cytosol | 6.2.1.1 | - | -